One subsystem of AGORA2 Escherichia coli p0305293 9, a genome-scale metabolic model of Escherichia coli p0305293 9, version 2.01: 14 reactions and 14 genes.

1. 4-amino-5-hydroxymethyl-2-methylpyrimidine synthetase
   5-amino-1-(5-phospho-D-ribosyl)imidazole + Water → 4-Amino-5-hydroxymethyl-2-methylpyrimidine + glycolaldehyde + 0.5 O2 + hydrogenphosphate  (cytosol)
   Genes: ECP03052939_RS21130
   MetaNetX MNXR80464

2. hydroxymethylpyrimidine kinase (ATP), EC 2.7.1.49
   4-Amino-5-hydroxymethyl-2-methylpyrimidine + ATP → 4-Amino-2-methyl-5-phosphomethylpyrimidine + ADP + proton  (cytosol)
   Genes: ECP03052939_RS11355
   MetaNetX MNXR2985

3. phosphomethylpyrimidine kinase, EC 2.7.4.7
   4-Amino-2-methyl-5-phosphomethylpyrimidine + ATP → 2-Methyl-4-amino-5-hydroxymethylpyrimidine diphosphate + ADP  (cytosol)
   Genes: 1116097.3.2193_18.peg
   MetaNetX MNXR69768

4. thiamine-phosphate diphosphorylase, EC 2.5.1.3
   2-Methyl-4-amino-5-hydroxymethylpyrimidine diphosphate + 4-Methyl-5-(2-phosphoethyl)-thiazole + proton → Diphosphate + Thiamin monophosphate  (cytosol)
   Genes: ECP03052939_RS21125
   MetaNetX MNXR55960

5. Thiamin Phosphatase, EC 3.1.3.1, 3.1.3.100, 3.1.3.2
   Water + Thiamin monophosphate → hydrogenphosphate + Thiamin  (cytosol)
   KEGG R02135; MetaNetX MNXR104823

6. thiamine kinase, EC 2.7.1.89
   ATP + Thiamin → ADP + proton + Thiamin monophosphate  (cytosol)
   Genes: ECP03052939_RS05745

7. thiamine-phosphate kinase, EC 2.7.4.16
   ATP + Thiamin monophosphate → ADP + Thiamine diphosphate  (cytosol)
   Genes: ECP03052939_RS02055

8. Thiamine-phosphate diphosphorylase
   2-Methyl-4-amino-5-hydroxymethylpyrimidine diphosphate + 4-Methyl-5-[2-(phosphonooxy)ethyl]-1,3-thiazole-2-carboxylate + 2 proton ⇌ Carbon dioxide + Diphosphate + Thiamin monophosphate  (cytosol)
   Genes: 1116097.3.4098_5.peg

9. 4-amino-2-methyl-5-phosphomethylpyrimidine synthetase
   5-amino-1-(5-phospho-D-ribosyl)imidazole + Water + Nicotinamide adenine dinucleotide → 4-Amino-2-methyl-5-phosphomethylpyrimidine + 2 Formate + 3 proton + Nicotinamide adenine dinucleotide - reduced  (cytosol)
   MetaNetX MNXR68362

10. 4-amino-2-methyl-5-phosphomethylpyrimidine synthetase
   5-amino-1-(5-phospho-D-ribosyl)imidazole + S-Adenosyl-L-methionine → 4-Amino-2-methyl-5-phosphomethylpyrimidine + carbon monoxide + 5-Deoxyadenosine + Formate + 2 proton + L-methionine  (cytosol)
   Genes: 1116097.3.4099_16.peg

11. hydroxyethylthiazole kinase, EC 2.7.1.50
   4-Methyl-5-(2-hydroxyethyl)-thiazole + ATP → 4-Methyl-5-(2-phosphoethyl)-thiazole + ADP + proton  (cytosol)
   Genes: ECP03052939_RS11360
   MetaNetX MNXR2946

12. tRNA uracil 4-sulfurtransferase
   Adenylyl-[ThiS protein] + S-sulfanylcysteine-[IscS protein] + Nicotinamide adenine dinucleotide phosphate - reduced ⇌ AMP + HS-[IscS protein] + Nicotinamide adenine dinucleotide phosphate + Thiocarboxy-[ThiS protein]  (cytosol)
   Genes: 1116097.3.403_21.peg

13. Thiazole synthase
   1-deoxy-D-xylulose 5-phosphate + Iminoglycine + Thiocarboxy-[ThiS protein] ⇌ 2-[(2R,5Z)-2-Carboxy-4-methylthiazol-5(2H)-ylidene]ethyl phosphate + 2 Water + proton + [ThiS protein]  (cytosol)
   Genes: 1116097.3.4095.peg

14. thiazole phosphate synthesis
   ATP + L-cysteine + 1-deoxy-D-xylulose 5-phosphate + L-tyrosine → 4-Hydroxy-benzyl alcohol + 4-Methyl-5-(2-phosphoethyl)-thiazole + L-alanine + AMP + Carbon dioxide + Water + proton + Diphosphate  (cytosol)
   Genes: ECP03052939_RS21120 and unknown gene and ECP03052939_RS21110 and unknown genes and ECP03052939_RS21115
   MetaNetX MNXR69971

Genes: ECP03052939_RS21130, 1116097.3.4099_16.peg, 1116097.3.4095.peg, ECP03052939_RS11360, ECP03052939_RS11355, 1116097.3.2193_18.peg, 1116097.3.403_21.peg, ECP03052939_RS21120, ECP03052939_RS21110, ECP03052939_RS21115, ECP03052939_RS05745, ECP03052939_RS02055, ECP03052939_RS21125, 1116097.3.4098_5.peg

Subsystem: Thiamine metabolism